One subsystem of EMBL GEMs Bacillus massilioanorexius AP8, a genome-scale metabolic model of Bacillus massilioanorexius AP8: 3 reactions and 8 genes.
The model file names no subsystems; reactions are grouped by the subsystem or pathway that their identifiers have in BiGG, VMH, KEGG or MetaCyc, so a group may be only a fragment of its pathway.

- FMN + H+ + NADPH → NADP+ + Flavin mononucleotide reduced in the cytosol. FMN reductase  NADPH dependent, encoded by WP_019243471.1.
- 4 H+ [cytosol] + 0.5 O2 [cytosol] + Menaquinol 7 [cytosol] → H2O [cytosol] + 4 H+ [extracellular space] + Menaquinone 7 [cytosol]. Menauinol oxidase  72 protons, encoded by WP_019242519.1 and WP_019242521.1 and WP_019242522.1 and WP_026089289.1.
- H+ + NADH + Menaquinone 7 → NAD+ + Menaquinol 7 in the cytosol. NADH dehydrogenase  Menaquinone 7  no proton, encoded by WP_019243780.1 or WP_019243785.1 or WP_019244286.1.

Subsystem: Membrane bioenergetics